Cardiolipin Biosynthesis CL(18:0/18:1(9Z)/20:3(8Z,11Z,14Z)/20:5(5Z,8Z,11Z,14Z,17Z)) (SMP0084513, PW085531)

Organism: Caenorhabditis elegans
Category: Metabolite Pathway / Metabolic

Description
Cardiolipin (CL) is an important component of the inner mitochondrial membrane where it constitutes about 20% of the total lipid composition. It is essential for the optimal function of numerous enzymes that are involved in mitochondrial energy metabolism (Wikipedia). Cardiolipin biosynthesis occurs mainly in the mitochondria, but there also exists an alternative synthesis route for CDP-diacylglycerol that takes place in the endoplasmic reticulum. This second route may supplement this pathway. All membrane-localized enzymes are coloured dark green in the image. First, dihydroxyacetone phosphate (or glycerone phosphate) from glycolysis is used by the cytosolic enzyme glycerol-3-phosphate dehydrogenase [NAD(+)] to synthesize sn-glycerol 3-phosphate. Second, the mitochondrial outer membrane enzyme glycerol-3-phosphate acyltransferase esterifies an acyl-group to the sn-1 position of sn-glycerol 3-phosphate to form 1-acyl-sn-glycerol 3-phosphate (lysophosphatidic acid or LPA). Third, the enzyme 1-acyl-sn-glycerol-3-phosphate acyltransferase converts LPA into phosphatidic acid (PA or 1,2-diacyl-sn-glycerol 3-phosphate) by esterifying an acyl-group to the sn-2 position of the glycerol backbone. PA is then transferred to the inner mitochondrial membrane to continue cardiolipin synthesis. Fourth, magnesium-dependent phosphatidate cytidylyltransferase catalyzes the conversion of PA into CDP-diacylglycerol. Fifth, CDP-diacylglycerol--glycerol-3-phosphate 3-phosphatidyltransferase synthesizes phosphatidylglycerophosphate (PGP). Sixth, phosphatidylglycerophosphatase and protein-tyrosine phosphatase dephosphorylates PGP to form phosphatidylglycerol (PG). Last, cardiolipin synthase catalyzes the synthesis of cardiolipin by transferring a phosphatidyl group from a second CDP-diacylglycerol to PG.

Reactions
1. NADH + Dihydroxyacetone phosphate + Hydrogen Ion => NAD + Glycerol 3-phosphate; enzyme: Glycerol-3-phosphate dehydrogenase [NAD(+)], cytoplasmic (gpdh-2)
2. Stearoyl-CoA + Glycerol 3-phosphate => Coenzyme A + LPA(18:0/0:0); enzyme: Probable glycerol-3-phosphate acyltransferase, mitochondrial (acl-6)
3. LPA(18:0/0:0) + Oleoyl-CoA => Coenzyme A + PA(18:0/18:1(9Z)); enzyme: Putative 1-acyl-sn-glycerol-3-phosphate acyltransferase acl-1 (acl-1)
4. Transport: PA(18:0/18:1(9Z)) [Mitochondrial Outer Membrane] => PA(18:0/18:1(9Z)) [Mitochondrial Inner Membrane]
5. Cytidine triphosphate + PA(18:0/18:1(9Z)) => CDP-DG(18:0/18:1(9Z)) + Pyrophosphate; enzyme: Phosphatidate cytidylyltransferase (cdgs-1); EC 2.7.7.41
6. CDP-DG(18:0/18:1(9Z)) + Glycerol 3-phosphate => Cytidine monophosphate + PGP(18:0/18:1(9Z)); enzyme: CDP-diacylglycerol--glycerol-3-phosphate 3-phosphatidyltransferase (pgs-1); EC 2.7.8.5
7. Water + PGP(18:0/18:1(9Z)) => PG(18:0/18:1(9Z)) + Phosphate; enzyme: Uncharacterized protein (F13D11.3)
8. PG(18:0/18:1(9Z)) + CDP-DG(20:3(8Z,11Z,14Z)/20:5(5Z,8Z,11Z,14Z,17Z)) => Cytidine monophosphate + CL(18:0/18:1(9Z)/20:3(8Z,11Z,14Z)/20:5(5Z,8Z,11Z,14Z,17Z)); enzyme: Probable cardiolipin synthase (CMP-forming) (crls-1)

Linked pathways
Glycolysis via Dihydroxyacetone phosphate

Proteins
Probable glycerol-3-phosphate dehydrogenase 2 (gpdh-2, P34517); Probable cardiolipin synthase (CMP-forming) (crls-1, O01916); Uncharacterized protein (F13D11.3, Q19388); CDP-diacylglycerol--glycerol-3-phosphate 3-phosphatidyltransferase (pgs-1, Q9BL79); Phosphatidate cytidylyltransferase (cdgs-1, P53439); Putative 1-acyl-sn-glycerol-3-phosphate acyltransferase acl-1 (acl-1, Q93841); Probable glycerol-3-phosphate acyltransferase, mitochondrial (acl-6, Q22949)

Metabolites
CDP-DG(18:0/18:1(9Z)); CDP-DG(20:3(8Z,11Z,14Z)/20:5(5Z,8Z,11Z,14Z,17Z)); CL(18:0/18:1(9Z)/20:3(8Z,11Z,14Z)/20:5(5Z,8Z,11Z,14Z,17Z)); Coenzyme A; Cytidine monophosphate; Cytidine triphosphate; Dihydroxyacetone phosphate; Glycerol 3-phosphate; Hydrogen Ion; LPA(18:0/0:0); NAD; NADH; Oleoyl-CoA; PA(18:0/18:1(9Z)); PG(18:0/18:1(9Z)); PGP(18:0/18:1(9Z)); Phosphate; Pyrophosphate; Stearoyl-CoA; Water

References
PMID 22409430, PMID 28978773, PMID 26121959, PMID 7906398, PMID 9851916, PMID 24449268